# Cardiolipin Biosynthesis CL(14:1(9Z)/15:1(9Z)/20:1(13Z)/23:1(11Z)) (PW010985)

Organism: Saccharomyces cerevisiae S288C
Source: YMDB

## Proteins
Probable 1-acyl-sn-glycerol-3-phosphate acyltransferase (SLC1, YDL052C, P33333); Glycerol-3-phosphate O-acyltransferase 1 (GPT1, YBL011W, P32784); Glycerol-3-phosphate O-acyltransferase 2 (GPT2, YKR067W, P36148); Lysophospholipid acyltransferase (ALE1, YOR175C, Q08548); CDP-diacylglycerol--glycerol-3-phosphate 3-phosphatidyltransferase (PGS1, YCL004W, P25578); Phosphatidate cytidylyltransferase (CDS1, YBR029C, P38221); Cardiolipin synthase (CRD1, YDL142C, Q07560); Lipase 5 (TGL5, YOR081C, Q12043); Lipase 4 (TGL4, YKR089C, P36165); Phosphatidylglycerophosphatase GEP4, mitochondrial (GEP4, YHR100C, P38812); Taz1p (N1NWI7); Cld1p (N1P9W4); Mitochondrial distribution and morphology protein 35 (MDM35, YKL053C-A, O60200); Mitochondrial distribution and morphology protein 10 (MDM10, YAL010C, P18409); Maintenance of mitochondrial morphology protein 1 (MMM1, YLL006W, P41800); Mitochondrial distribution and morphology protein 34 (MDM34, YGL219C, P53083); Phosphatidate cytidylyltransferase, mitochondrial (TAM41, YGR046W, P53230); Protein UPS1, mitochondrial (UPS1, YLR193C, Q05776); Lysophosphatidic acid:oleoyl-CoA acyltransferase 1 (LOA1, YPR139C, Q06508); Mitochondrial distribution and morphology protein 12 (MDM12, YOL009C, Q92328)

## Metabolites
Coenzyme A; Glycerol 3-phosphate; Pyrophosphate; LPA(16:0/0:0); Cytidine triphosphate; Palmityl-CoA; Dihydroxyacetone phosphate; Cytidine monophosphate; NADPH; NADP; hexadec-2-enoyl-CoA; palmitoyl-CoA; hydron; water; phosphate; PA(16:0/16:1(9Z)); CL(14:1(9Z)/15:1(9Z)/20:1(13Z)/23:1(11Z)); 1-MLCL(0:0/16:0/16:0/16:0); 2-MLCL(16:0/16:0/16:0/0:0); CDP-DG(14:1(9Z)/15:1(9Z)); CDP-DG(20:1(13Z)/23:1(11Z)); PA(14:1(9Z)/15:1(9Z)); PGP(16:0/16:0); PG(16:0/16:0); Glycerone phosphate

## Reactions of these enzymes among the pathway's metabolites
1. PA(14:1(9Z)/15:1(9Z)) + Hydrogen Ion + Cytidine triphosphate => Pyrophosphate + CDP-DG(14:1(9Z)/15:1(9Z)); enzyme: Phosphatidate cytidylyltransferase (CDS1), Phosphatidate cytidylyltransferase, mitochondrial (TAM41)
2. CDP-DG(14:1(9Z)/15:1(9Z)) + Glycerol 3-phosphate => PGP(16:0/16:0) + Hydrogen Ion + Cytidine monophosphate; enzyme: CDP-diacylglycerol--glycerol-3-phosphate 3-phosphatidyltransferase (PGS1)
3. PGP(16:0/16:0) + water => phosphate + PG(16:0/16:0); enzyme: Phosphatidylglycerophosphatase GEP4, mitochondrial (GEP4)
4. PG(16:0/16:0) + CDP-DG(20:1(13Z)/23:1(11Z)) => Cytidine monophosphate + Hydrogen Ion + CL(14:1(9Z)/15:1(9Z)/20:1(13Z)/23:1(11Z)); enzyme: Cardiolipin synthase (CRD1)
5. CL(14:1(9Z)/15:1(9Z)/20:1(13Z)/23:1(11Z)) => 1-MLCL(0:0/16:0/16:0/16:0); enzyme: Cld1p (N1P9W4)
6. 2-MLCL(16:0/16:0/16:0/0:0) => CL(14:1(9Z)/15:1(9Z)/20:1(13Z)/23:1(11Z)); enzyme: Taz1p (N1NWI7)